One subsystem of Path2Models BMID000000142166, a genome-scale metabolic model of Chlamydia trachomatis D/SotonD1: 3 reactions and 5 genes.
The model assigns no subsystems; reactions are grouped by the KEGG pathway of their KEGG reaction, so a group may be only a fragment of its pathway. Arrows are two-way because the pipeline did not curate directions.

reaction | equation | compartment | EC | gene rule | PMID
L-cysteine:[ThiI] sulfurtransferase | L-cysteine zwitterion + [Enzyme]-cysteine <=> L-alanine zwitterion + [Enzyme]-S-sulfanylcysteine | intracellular | 2.8.1.7 | SOTOND1_00268 or SOTOND1_00733 or SOTOND1_00768 | -
1-Deoxy-D-xylulose-5-phosphate pyruvate-lyase (carboxylating) | H(+) + pyruvate + D-glyceraldehyde 3-phosphate <=> CO(2) + 1-deoxy-D-xylulose 5-phosphate(2-) | intracellular | 2.2.1.7 | SOTOND1_00349 or MetaCyc_GJU4_350_MONOMER | -
2-(2-carboxy-4-methylthiazol-5-yl)ethyl phosphate isomerase | 2-(2-carboxy-4-methylthiazol-5-yl)ethyl phosphate <=> (R,Z)- 2-(2-carboxy-4-methylthiazol-5(2H)-ylidene)ethyl phosphate | intracellular | 5.3.99.10 | - | -

Genes: SOTOND1_00268, SOTOND1_00733, SOTOND1_00768, SOTOND1_00349, MetaCyc_GJU4_350_MONOMER

Subsystem: Thiamine metabolism